Model Exported from COBRA Toolbox (CarolinSchulte/bacteroid-metabolism), a genome-scale metabolic model of an organism or community that the file does not name: subsystems with one or two reactions

Alanine metabolism
1. L-alanine dehydrogenase (rxn00278), EC 1.4.1.1
   NADH + NH3 + Pyruvate + H+ => H2O + NAD + L-Alanine  (cytosol_0)
   Genes: RL_RS10215
   Note: AldA detected in bacteroid proteome

Lipid metabolism - glycerolipids
1. glycerol-3-phosphate dehydrogenase (NADP) (rxn00612), EC 1.1.1.261
   NADP + Glycerol-3-phosphate <=> NADPH + H+ + Glycerone-phosphate  (cytosol_0)
   Genes: RL_RS23155
   Note: gpsA essential for bacteroids according to Wheatley et al. 2020
2. glycerolipid synthesis (lumped reaction) (rxnGL)
   H2O + ATP + 2 Glycerol-3-phosphate + hexadecanoyl-acp + palmitoleoyl-ACP => Phosphate + PPi + AMP + H+ + 2 ACP + Phosphatidylglycerol-1-palmitoleoyl-2-palmitic  (cytosol_0)
   Genes: RL_RS08490 and RL_RS09035 and RL_RS22345 and RL_RS11530 and RL_RS08220 and unknown gene
   Note: Insertions in RL_RS08490 and RL_RS11530 cause growth defects on minimal media according to Wheatley et al. 2017; insertions in RL_RS09035 and RL_RS22345 detrimental for bacteroids according to Wheatley et al. 2020; glycerolipids synthesized by bacteroids according to Terpolilli et al. 2016

myo-inositol catabolism
1. myo-inositol catabolism (lumped reaction) (rxnMyoInositol)
   ATP + 2 NAD + CoA + L-Inositol => 2 NADH + ADP + CO2 + Acetyl-CoA + 3 H+ + Glycerone-phosphate  (cytosol_0)
   Genes: RL_RS18660 and RL_RS07755 and RL_RS07760 and RL_RS07750 and RL_RS07765 and unknown gene and RL_RS04070
   Note: All proteins detected in bacteroid proteome; insertions in iolA detrimental for bacteroids according to Wheatley et al. 2020, however, this may be due to a competitive disadvantage according to Fry et al. 2001

Nitrogen fixation
1. Ferredoxin:NADP+ oxidoreductase (rxn05937), EC 1.18.1.2
   NADP + H+ + 2 Reducedferredoxin <=> NADPH + 2 Oxidizedferredoxin  (cytosol_0)
   Genes: RL_RS12225 and unknown gene
2. nitrogenase (rxn06874), EC 1.18.6.1
   16 H2O + 16 ATP + N2 + 8 Reducedferredoxin => 16 ADP + 16 Phosphate + 2 NH3 + 6 H+ + 8 Oxidizedferredoxin + H2  (cytosol_0)
   Genes: RL_RS28180 and RL_RS28175 and RL_RS28185 and RL_RS28365 and RL_RS28370 and RL_RS28375 and RL_RS28380 and RL_RS28355 and RL_RS28165 and RL_RS28170 and RL_RS23775 and RL_RS13295 and RL_RS13290 and RL_RS13310 and RL_RS13040
   Note: All proteins either increased in abundance in bacteroid proteome, or genes strongly up-regulated, or both; genes also identified as essential for bacteroids according to Wheatley et al. 2020

Pyrimidine metabolism
1. carbamoyl phosphate synthase (rxn00414), EC 6.3.5.5
   H2O + 2 ATP + L-Glutamine + H2CO3 => 2 ADP + Phosphate + L-Glutamate + 2 H+ + Carbamoylphosphate  (cytosol_0)
   Genes: RL_RS17615 and RL_RS17575
   Note: CarB and CarA detected in bacteroid proteome; both genes essential for growth on minimal media according to Wheatley et al. 2017

Lipid metabolism - unsaturated fatty acids
1. trans-Dec-2-enoyl-ACP isomerase (rxn07455), EC 5.3.3.14
   (2E)-Decenoyl-[acp] <=> cis-3-Decenoyl-[acyl-carrier protein]  (cytosol_0)
   Genes: RL_RS00625
   Note: FabA detected in bacteroid proteome; insertions cause growth defects on minimal media according to Wheatley et al. (2017)
2. unsaturated fatty acid synthesis (lumped reaction) (rxnUSFA)
   3 NADH + 3 NADPH + 9 H+ + 3 Malonyl-acyl-carrierprotein- + cis-3-Decenoyl-[acyl-carrier protein] => 3 H2O + 3 NAD + 3 NADP + 3 CO2 + 3 ACP + palmitoleoyl-ACP  (cytosol_0)
   Genes: RL_RS00630 and RL_RS08080 and RL_RS14540 and RL_RS11550 and RL_RS00635 and RL_RS05255 and RL_RS14530 and RL_RS14535 and RL_RS08090
   Note: FabB, FabF1, FabF2, FabG1, FabI1, FabI2 detected in bacteroid proteome; fabZ gene 3-fold up-regulated; insertions in all genes cause growth defects on minimal media according to Wheatley et al. 2017